One subsystem of Helicobacter pylori 26695 (matthiaskoenig/cy3sbml), a genome-scale metabolic model of Helicobacter pylori 26695: 21 reactions and 11 genes.
The model file names no subsystems; reactions are grouped by the subsystem or pathway that their identifiers have in BiGG, VMH, KEGG or MetaCyc, so a group may be only a fragment of its pathway.

- 5-amino-1-(5-phospho-D-ribosyl)imidazole-4-carboxylate ⇌ 5-phosphoribosyl-5-carboxyaminoimidazole in the cytosol. phosphoribosylaminoimidazole carboxylase (mutase rxn) (EC 5.4.99.18), no gene assigned.
- ATP + 5-amino-1-(5-phospho-D-ribosyl)imidazole + Bicarbonate ⇌ Phosphate + H+ + ADP + 5-phosphoribosyl-5-carboxyaminoimidazole in the cytosol. phosphoribosylaminoimidazole carboxylase (EC 6.3.4.18), no gene assigned.
- Carbamoyl phosphate + L-Aspartate → Phosphate + H+ + N-Carbamoyl-L-aspartate in the cytosol. aspartate carbamoyltransferase (EC 2.1.3.2), encoded by pyrB.
- H2O + (S)-Dihydroorotate ⇌ H+ + N-Carbamoyl-L-aspartate in the cytosol. dihydroorotase (EC 3.5.2.3), encoded by HP0581 and HP0266.
- H+ + Orotidine 5'-phosphate → CO2 + UMP in the cytosol. orotidine-5'-phosphate decarboxylase (EC 4.1.1.23), encoded by HP0005.
- Diphosphate + Orotidine 5'-phosphate ⇌ 5-Phospho-alpha-D-ribose 1-diphosphate + Orotate in the cytosol. orotate phosphoribosyltransferase (EC 2.4.2.10), encoded by pyrE.
- 5-Phospho-alpha-D-ribose 1-diphosphate + H2O + L-Glutamine → L-Glutamate + Diphosphate + 5-Phospho-beta-D-ribosylamine in the cytosol. glutamine phosphoribosyldiphosphate amidotransferase (EC 2.4.2.14), no gene assigned.
- ATP + 5-Phospho-beta-D-ribosylamine + Glycine ⇌ Phosphate + N1-(5-Phospho-D-ribosyl)glycinamide + ADP + H+ in the cytosol. phosphoribosylglycinamide synthase (EC 6.3.4.13), encoded by HP1218.
- N1-(5-Phospho-D-ribosyl)glycinamide + 10-Formyltetrahydrofolate → H+ + N2-Formyl-N1-(5-phospho-D-ribosyl)glycinamide + 5,6,7,8-Tetrahydrofolate in the cytosol. phosphoribosylglycinamide formyltransferase (EC 2.1.2.2), no gene assigned.
- H2O + ATP + N2-Formyl-N1-(5-phospho-D-ribosyl)glycinamide + L-Glutamine → L-Glutamate + 2-(Formamido)-N1-(5-phospho-D-ribosyl)acetamidine + H+ + ADP + Phosphate in the cytosol. phosphoribosylformylglycinamidine synthase (EC 6.3.5.3), no gene assigned.
- 2-(Formamido)-N1-(5-phospho-D-ribosyl)acetamidine + ATP → Phosphate + 2 H+ + ADP + 5-amino-1-(5-phospho-D-ribosyl)imidazole in the cytosol. phosphoribosylaminoimidazole synthase (EC 6.3.3.1), no gene assigned.
- 10-Formyltetrahydrofolate + 5-Amino-1-(5-Phospho-D-ribosyl)imidazole-4-carboxamide ⇌ 5-Formamido-1-(5-phospho-D-ribosyl)imidazole-4-carboxamide + 5,6,7,8-Tetrahydrofolate in the cytosol. phosphoribosylaminoimidazolecarboxamide formyltransferase (EC 2.1.2.3), no gene assigned.
- H2O + IMP ⇌ 5-Formamido-1-(5-phospho-D-ribosyl)imidazole-4-carboxamide in the cytosol. IMP cyclohydrolase (EC 2.1.2.3, 3.5.4.10), no gene assigned.
- ATP + N1-(5-Phospho-D-ribosyl)glycinamide + Formate → Phosphate + H+ + ADP + N2-Formyl-N1-(5-phospho-D-ribosyl)glycinamide in the cytosol. GAR transformylase-T (EC 2.1.2, 2.1.2.-), no gene assigned.
- 5-amino-1-(5-phospho-D-ribosyl)imidazole-4-carboxylate + L-Aspartate + ATP ⇌ Phosphate + H+ + ADP + (S)-2-[5-Amino-1-(5-phospho-D-ribosyl)imidazole-4-carboxamido]succinate in the cytosol. phosphoribosylaminoimidazolesuccinocarboxamide synthase (EC 6.3.2.6), no gene assigned.
- (S)-2-[5-Amino-1-(5-phospho-D-ribosyl)imidazole-4-carboxamido]succinate ⇌ Fumarate + 5-Amino-1-(5-Phospho-D-ribosyl)imidazole-4-carboxamide in the cytosol. adenylosuccinate lyase (EC 4.3.2.2), encoded by HP1112.
- N6-(1,2-Dicarboxyethyl)-AMP ⇌ Fumarate + AMP in the cytosol. adenylsuccinate lyase (EC 4.3.2.2), encoded by HP1112.
- L-Aspartate + GTP + IMP → N6-(1,2-Dicarboxyethyl)-AMP + Phosphate + 2 H+ + GDP in the cytosol. adenylosuccinate synthase (EC 6.3.4.4), encoded by HP0255.
- GMP + NADPH + 2 H+ → IMP + NADP+ + Ammonium in the cytosol. GMP reductase (EC 1.7.1.7), encoded by HP0854.
- H2O + NAD+ + IMP → Xanthosine 5'-phosphate + H+ + NADH in the cytosol. IMP dehydrogenase (EC 1.1.1.205), encoded by HP0829.
- H2O + Xanthosine 5'-phosphate + ATP + L-Glutamine → Diphosphate + L-Glutamate + 2 H+ + GMP + AMP in the cytosol. GMP synthase (EC 6.3.5.2), encoded by guaA.

Subsystem: Purine and Pyrimidine Biosynthesis